Cardiolipin Biosynthesis CL(16:0/16:0/18:4(6Z,9Z,12Z,15Z)/18:2(9Z,12Z)) (SMP0301389)

Organism: Mus musculus
Category: Metabolite Pathway / Metabolic

Summary:
Cardiolipin (CL) is an important component of the inner mitochondrial membrane where it constitutes about 20% of the total lipid composition. It is essential for the optimal function of numerous enzymes that are involved in mitochondrial energy metabolism (Wikipedia). Cardiolipin biosynthesis occurs mainly in the mitochondria, but there also exists an alternative synthesis route for CDP-diacylglycerol that takes place in the endoplasmic reticulum. This second route may supplement this pathway. All membrane-localized enzymes are coloured dark green in the image. First, dihydroxyacetone phosphate (or glycerone phosphate) from glycolysis is used by the cytosolic enzyme glycerol-3-phosphate dehydrogenase [NAD(+)] to synthesize sn-glycerol 3-phosphate. Second, the mitochondrial outer membrane enzyme glycerol-3-phosphate acyltransferase esterifies an acyl-group to the sn-1 position of sn-glycerol 3-phosphate to form 1-acyl-sn-glycerol 3-phosphate (lysophosphatidic acid or LPA). Third, the enzyme 1-acyl-sn-glycerol-3-phosphate acyltransferase converts LPA into phosphatidic acid (PA or 1,2-diacyl-sn-glycerol 3-phosphate) by esterifying an acyl-group to the sn-2 position of the glycerol backbone. PA is then transferred to the inner mitochondrial membrane to continue cardiolipin synthesis. Fourth, magnesium-dependent phosphatidate cytidylyltransferase catalyzes the conversion of PA into CDP-diacylglycerol. Fifth, CDP-diacylglycerol--glycerol-3-phosphate 3-phosphatidyltransferase synthesizes phosphatidylglycerophosphate (PGP). Sixth, phosphatidylglycerophosphatase and protein-tyrosine phosphatase dephosphorylates PGP to form phosphatidylglycerol (PG). Last, cardiolipin synthase catalyzes the synthesis of cardiolipin by transferring a phosphatidyl group from a second CDP-diacylglycerol to PG. It requires a divalent metal cation cofactor.

Proteins:
Glycerol-3-phosphate dehydrogenase [NAD(+)], cytoplasmic (Gpd1, P13707); Glycerol-3-phosphate dehydrogenase [NAD(+)], cytoplasmic (Gpd1, Q5DTS5); 1-Acyl-sn-glycerol-3-phosphate acyltransferase epsilon (Agpat5, Q9D1E8); 1-acyl-sn-glycerol-3-phosphate acyltransferase epsilon (Agpat5, Q8CGN6); Phosphatidate cytidylyltransferase 2 (Cds2, Q99L43); Phosphatidate cytidylyltransferase 2 (Cds2, Q6NSU1); CDP-diacylglycerol--glycerol-3-phosphate 3-phosphatidyltransferase, mitochondrial (Pgs1, Q8BHF7); CDP-diacylglycerol--glycerol-3-phosphate 3-phosphatidyltransferase, mitochondrial (Pgs1, Q8R4R7); Phosphatidylglycerophosphatase and protein-tyrosine phosphatase 1 (Ptpmt1, Q66GT5); Phosphatidylglycerophosphatase and protein-tyrosine phosphatase 1 (Ptpmt1, Q9D622); Glycerol-3-phosphate acyltransferase; Cardiolipin synthase

Genes in the diagram:
Gpam, Crls1

Metabolites:
CDP-DG(14:0/14:0); CDP-DG(16:0/14:0); Coenzyme A; Cytidine monophosphate; Cytidine triphosphate; Dihydroxyacetone phosphate; Glycerol 3-phosphate; Hydrogen Ion; LysoPA(16:0/0:0); NAD; NADH; Oleoyl-CoA; PA(16:0/14:0); PG(16:0/16:0); PGP(16:0/14:0); Phosphate; Pyrophosphate; Tetradecanoyl-CoA ; Water

Reactions among these elements:
1. Dihydroxyacetone phosphate + NADH => Glycerol 3-phosphate + NAD; enzyme: Glycerol-3-phosphate dehydrogenase [NAD(+)], cytoplasmic (Gpd1)

References:
PMID 3027100, PMID 3755721, PMID 3015943, PMID 1721057, PMID 16682971, PMID 16141072